Glycine, serine and threonine metabolism in Sulfolobus solfataricus (strain ATCC 35092 / DSM 1617 / JCM 11322 / P2)
Subsystem of Path2Models BMID000000141612, a genome-scale metabolic model of Sulfolobus solfataricus (strain ATCC 35092 / DSM 1617 / JCM 11322 / P2). It holds 27 reactions and 50 genes.
The model assigns no subsystems; reactions are grouped by the KEGG pathway of their KEGG reaction, so a group may be only a fragment of its pathway. Arrows are two-way because the pipeline did not curate directions.

1. ATP:L-aspartate 4-phosphotransferase, EC 2.7.2.4
   ATP + L-aspartate(1-) <-> 4-phosphonato-L-aspartic acid(2-) + ADP  (intracellular)
   Genes: SSO_RS04395 [SSO0876] or MetaCyc_GCH2_837_MONOMER

2. L-Aspartate-4-semialdehyde:NADP+ oxidoreductase (phosphorylating), EC 1.2.1.11
   H(+) + 4-phosphonato-L-aspartic acid(2-) + NADPH <-> L-aspartate 4-semialdehyde + NADP(+) + phosphate  (intracellular)
   Genes: asd [SSO0874] or MetaCyc_GCH2_836_MONOMER or MetaCyc_GCH2_2038_MONOMER

3. L-Homoserine:NAD+ oxidoreductase, EC 1.1.1.3
   H(+) + NADH(2-) + L-aspartate 4-semialdehyde <-> L-homoserine zwitterion + NAD(+)  (intracellular)
   Genes: SSO_RS03290 [SSO0657]

4. ATP:L-homoserine O-phosphotransferase, EC 2.7.1.39
   H(+) + O-phosphonato-L-homoserine(2-) + ADP <-> ATP + L-homoserine zwitterion  (intracellular)
   Genes: SSO_RS11515 [SSO2367] or MetaCyc_GCH2_2204_MONOMER

5. L-homoserine:NADP+ oxidoreductase, EC 1.1.1.3
   H(+) + L-aspartate 4-semialdehyde + NADPH <-> L-homoserine zwitterion + NADP(+)  (intracellular)
   Genes: SSO_RS03290 [SSO0657] or MetaCyc_GCH2_624_MONOMER

6. 3-Phospho-D-glycerate:NAD+ 2-oxidoreductase, EC 1.1.1.95
   H(+) + NADH(2-) + 3-phospho-hydroxypyruvate <-> 3-phospho-D-glycerate + NAD(+)  (intracellular)
   Genes: SSO_RS04515 [SSO0905] or SSO_RS15450 [SSO3187] or MetaCyc_GCH2_862_MONOMER or MetaCyc_GCH2_2975_MONOMER

7. 2-Phospho-D-glycerate 2,3-phosphomutase, EC 5.4.2.1, 5.4.2.4
   3-phospho-D-glycerate <-> 2-phospho-D-glycerate  (intracellular)
   Genes: SSO_RS02090 [SSO0417] or SSO_RS10920 [SSO2236] or MetaCyc_GCH2_2090_MONOMER or MetaCyc_GCH2_402_MONOMER

8. ATP:(R)-glycerate 2-phosphotransferase, EC 2.7.1.165, 2.7.1.31
   H(+) + 2-phospho-D-glycerate + ADP <-> D-glycerate + ATP  (intracellular)
   Genes: SSO_RS03330 [SSO0666] or MetaCyc_GCH2_632_MONOMER

9. ATP:(R)-glycerate 3-phosphotransferase, EC 2.7.1.31
   H(+) + 3-phospho-D-glycerate + ADP <-> D-glycerate + ATP  (intracellular)
   Genes: MetaCyc_GCH2_632_MONOMER

10. dihydrolipoylprotein:NAD+ oxidoreductase, EC 1.8.1.4
   H(+) + NADH(2-) + lipoylprotein <-> dihydrolipoylprotein + NAD(+)  (intracellular)
   Genes: SSO_RS05555 [SSO1123] or SSO_RS07435 [SSO1524] or SSO_RS07585 [SSO1565] or SSO_RS12420 [SSO2559]

11. S-aminomethyldihydrolipoylprotein:(6S)-tetrahydrofolate aminomethyltransferase (ammonia-forming), EC 2.1.2.10
   NH4(+) + dihydrolipoylprotein + (6R)-5,10-methylenetetrahydrofolate <-> (6S)-5,6,7,8-tetrahydrofolate + S(8)-aminomethyldihydrolipoylprotein  (intracellular)
   Genes: gcvT [SSO0919] or glyA [SSO0530]

12. glycine:lipoylprotein oxidoreductase (decarboxylating and acceptor-aminomethylating), EC 1.4.4.2
   CO(2) + S(8)-aminomethyldihydrolipoylprotein <-> glycine + lipoylprotein  (intracellular)
   Genes: gcvPB [SSO0917] or gcvPA [SSO0918]

13. sarcosine:oxygen oxidoreductase (demethylating), EC 1.5.3.1
   H2O + sarcosine + dioxygen <-> hydrogen peroxide + glycine + formaldehyde  (intracellular)
   Genes: SSO_RS00925 [SSO0186] or SSO_RS00930 [SSO0187] or MetaCyc_GCH2_175_MONOMER or MetaCyc_GCH2_176_MONOMER

14. sarcosine:electron-transfer flavoprotein oxidoreductase (demethylating), EC 1.5.8.3
   H2O + Electron-transferring flavoprotein + sarcosine <-> a reduced electron-transfer flavoprotein + glycine + formaldehyde  (intracellular)
   Genes: SSO_RS00925 [SSO0186] or SSO_RS00930 [SSO0187]

15. 5,10-Methylenetetrahydrofolate:glycine hydroxymethyltransferase, EC 2.1.2.1
   (6R)-5,10-methylenetetrahydrofolate + H2O + glycine <-> L-serine + (6S)-5,6,7,8-tetrahydrofolate  (intracellular)
   Genes: glyA [SSO0530] or gcvT [SSO0919] or MetaCyc_GCH2_510_MONOMER

16. L-serine ammonia-lyase, EC 4.2.1.13, 4.3.1.15, 4.3.1.17, 4.3.1.19
   NH4(+) + pyruvate <-> L-serine  (intracellular)
   Genes: ilvA [SSO0248]

17. L-serine hydro-lyase [adding 1-C-(indol-3-yl)glycerol 3-phosphate; L-tryptophan and glyceraldehyde-3-phosphate-forming], EC 4.2.1.20
   H2O + D-glyceraldehyde 3-phosphate + L-tryptophan zwitterion <-> L-serine + (1S,2R)-1-C-(indol-3-yl)glycerol 3-phosphate(2-)  (intracellular)
   Genes: SSO_RS04435 [SSO0888] or trpA [SSO0889] or SSO_RS05645 [SSO1145] or MetaCyc_GCH2_845_MONOMER or MetaCyc_GCH2_846_MONOMER or MetaCyc_GCH2_1081_MONOMER

18. L-Serine:glyoxylate aminotransferase, EC 2.6.1.45
   L-serine + glyoxylate <-> glycine + 3-hydroxypyruvate  (intracellular)
   Genes: glyA [SSO0530]

19. L-Serine:pyruvate aminotransferase, EC 2.6.1.51
   pyruvate + L-serine <-> L-alanine zwitterion + 3-hydroxypyruvate  (intracellular)
   Genes: MetaCyc_GCH2_2405_MONOMER

20. O-phospho-L-serine phosphohydrolase, EC 3.1.3.2, 3.1.3.26, 3.1.3.3, 3.1.3.8
   H2O + O-phospho-L-serine <-> L-serine + phosphate  (intracellular)

21. L-serine hydro-lyase (adding homocysteine; L-cystathionine-forming), EC 4.2.1.22
   H2O + L-cystathionine dizwitterion <-> homocysteine zwitterion + L-serine  (intracellular)
   Genes: MetaCyc_GCH2_343_MONOMER

22. Trimethylaminoacetate:L-homosysteine S-methyltransferase, EC 2.1.1.5
   homocysteine zwitterion + betaine <-> N,N-dimethylglycine zwitterion + L-methionine zwitterion  (intracellular)
   Genes: SSO_RS02040 [SSO0406] or SSO_RS02045 [SSO0407]

23. O-phospho-L-homoserine phosphate-lyase (adding water;L-threonine-forming), EC 4.2.3.1, 4.2.99.2
   O-phosphonato-L-homoserine(2-) + H2O <-> L-threonine zwitterion + phosphate  (intracellular)
   Genes: SSO_RS02455 [SSO0493] or thrC [SSO0878] or MetaCyc_GCH2_838_MONOMER or MetaCyc_GCH2_472_MONOMER

24. L-threonine ammonia-lyase (2-oxobutanoate-forming), EC 4.3.1.19
   NH4(+) + 2-oxobutanoate <-> L-threonine zwitterion  (intracellular)
   Genes: ilvA [SSO0248] or MetaCyc_GCH2_235_MONOMER

25. 3-Phosphoserine:2-oxoglutarate aminotransferase, EC 2.6.1.52
   2-oxoglutarate + O-phospho-L-serine <-> 3-phospho-hydroxypyruvate + L-glutamate  (intracellular)

26. L-cystathionine cysteine-lyase (deaminating; 2-oxobutanoate-forming), EC 4.4.1.1
   H2O + L-cystathionine dizwitterion <-> NH4(+) + 2-oxobutanoate + L-cysteine zwitterion  (intracellular)
   Genes: MetaCyc_GCH2_343_MONOMER

27. aminoacetone:oxygen oxidoreductase(deaminating), EC 1.4.3.21, 1.4.3.4
   NH4(+) + hydrogen peroxide + methylglyoxal <-> ammonioacetone + H2O + dioxygen  (intracellular)
   Genes: SSO_RS08205 [SSO1692] or MetaCyc_GCH2_1587_MONOMER